Cardiolipin Biosynthesis CL(i-12:0/i-12:0/i-19:0/a-25:0)[rac] (SMP0376550)

Organism: Homo sapiens
Category: Metabolite Pathway / Metabolic

Summary
Cardiolipin (CL) is an important component of the inner mitochondrial membrane where it constitutes about 20% of the total lipid composition. It is essential for the optimal function of numerous enzymes that are involved in mitochondrial energy metabolism (Wikipedia). Cardiolipin biosynthesis occurs mainly in the mitochondria, but there also exists an alternative synthesis route for CDP-diacylglycerol that takes place in the endoplasmic reticulum. This second route may supplement this pathway. All membrane-localized enzymes are coloured dark green in the image. First, dihydroxyacetone phosphate (or glycerone phosphate) from glycolysis is used by the cytosolic enzyme glycerol-3-phosphate dehydrogenase [NAD(+)] to synthesize sn-glycerol 3-phosphate. Second, the mitochondrial outer membrane enzyme glycerol-3-phosphate acyltransferase esterifies an acyl-group to the sn-1 position of sn-glycerol 3-phosphate to form 1-acyl-sn-glycerol 3-phosphate (lysophosphatidic acid or LPA). Third, the enzyme 1-acyl-sn-glycerol-3-phosphate acyltransferase converts LPA into phosphatidic acid (PA or 1,2-diacyl-sn-glycerol 3-phosphate) by esterifying an acyl-group to the sn-2 position of the glycerol backbone. PA is then transferred to the inner mitochondrial membrane to continue cardiolipin synthesis. Fourth, magnesium-dependent phosphatidate cytidylyltransferase catalyzes the conversion of PA into CDP-diacylglycerol. Fifth, CDP-diacylglycerol--glycerol-3-phosphate 3-phosphatidyltransferase synthesizes phosphatidylglycerophosphate (PGP). Sixth, phosphatidylglycerophosphatase and protein-tyrosine phosphatase dephosphorylates PGP to form phosphatidylglycerol (PG). Last, cardiolipin synthase catalyzes the synthesis of cardiolipin by transferring a phosphatidyl group from a second CDP-diacylglycerol to PG. It requires a divalent metal cation cofactor.

Reactions among these elements
1. Dihydroxyacetone phosphate + NADH => Glycerol 3-phosphate + NAD; catalysed by Glycerol-3-phosphate dehydrogenase [NAD(+)], cytoplasmic (GPD1)
2. Isododecanoyl-CoA + Glycerol 3-phosphate => Coenzyme A + LysoPA(i-12:0/0:0); catalysed by Glycerol-3-phosphate acyltransferase (GPAM)
3. LysoPA(i-12:0/0:0) + Isododecanoyl-CoA => PA(i-12:0/i-12:0) + Coenzyme A; catalysed by 1-Acyl-sn-glycerol-3-phosphate acyltransferase epsilon (AGPAT5)
4. Cytidine triphosphate + PA(i-12:0/i-12:0) => Pyrophosphate + CDP-DG(i-12:0/i-12:0); catalysed by Phosphatidate cytidylyltransferase 2 (CDS2)
5. CDP-DG(i-12:0/i-12:0) + Glycerol 3-phosphate => PGP(i-12:0/i-12:0) + Cytidine monophosphate; catalysed by CDP-diacylglycerol--glycerol-3-phosphate 3-phosphatidyltransferase, mitochondrial (PGS1)

Proteins
Glycerol-3-phosphate dehydrogenase [NAD(+)], cytoplasmic (GPD1, P21695); 1-Acyl-sn-glycerol-3-phosphate acyltransferase epsilon (AGPAT5, Q9NUQ2); Phosphatidate cytidylyltransferase 2 (CDS2, O95674); CDP-diacylglycerol--glycerol-3-phosphate 3-phosphatidyltransferase, mitochondrial (PGS1, Q32NB8); Phosphatidylglycerophosphatase and protein-tyrosine phosphatase 1 (PTPMT1, Q8WUK0); Cardiolipin synthase (CRLS1, Q9UJA2); Glycerol-3-phosphate acyltransferase

Genes in the diagram
GPAM

Metabolites
CDP-DG(i-12:0/i-12:0); CDP-DG(i-19:0/a-25:0); Coenzyme A; Cytidine monophosphate; Cytidine triphosphate; Dihydroxyacetone phosphate; Glycerol 3-phosphate; Hydrogen Ion; Isododecanoyl-CoA; LysoPA(i-12:0/0:0); NAD; NADH; PA(i-12:0/i-12:0); PG(16:0/16:0); PGP(i-12:0/i-12:0); Phosphate; Pyrophosphate; Water

References
PMID 16678169, PMID 21173190, PMID 22409430, PMID 16460752, PMID 24549054, PMID 7772607, PMID 14702039, PMID 17974005